A KEGG organism pathway
Organism: Chlamydia muridarum Nigg (Prokaryotes > Bacteria > Chlamydiota > Chlamydia)
Genes are placed on KEGG's reference pathway by orthology. The organism may not use every step.

[Reaction sequence 1]
(1) Phosphoenolpyruvate + D-Erythrose 4-phosphate => 2-Dehydro-3-deoxy-D-arabino-heptonate 7-phosphate. Phosphoenolpyruvate + D-Erythrose 4-phosphate + H2O <=> 2-Dehydro-3-deoxy-D-arabino-heptonate 7-phosphate + Orthophosphate (R01826, EC 2.5.1.54). Catalysed by 3-deoxy-7-phosphoheptulonate synthase: TC_0661.
(2) 2-Dehydro-3-deoxy-D-arabino-heptonate 7-phosphate => 3-Dehydroquinate. 2-Dehydro-3-deoxy-D-arabino-heptonate 7-phosphate <=> 3-Dehydroquinate + Orthophosphate (R03083, EC 4.2.3.4). Catalysed by 3-dehydroquinate synthase: aroB (TC_0648).
(3) 3-Dehydroquinate => 3-Dehydroshikimate. 3-Dehydroquinate <=> 3-Dehydroshikimate + H2O (R03084, EC 4.2.1.10). Catalysed by 3-dehydroquinate dehydratase / shikimate dehydrogenase: TC_0649.
(4) 3-Dehydroshikimate => Shikimate. Shikimate + NADP+ <=> 3-Dehydroshikimate + NADPH + H+ (R02413, EC 1.1.1.25). Catalysed by 3-dehydroquinate dehydratase / shikimate dehydrogenase: TC_0649.
(5) Shikimate => Shikimate 3-phosphate. ATP + Shikimate <=> ADP + Shikimate 3-phosphate (R02412, EC 2.7.1.71). Catalysed by shikimate kinase: aroK (TC_0646).
(6) Shikimate 3-phosphate => 5-O-(1-Carboxyvinyl)-3-phosphoshikimate. Phosphoenolpyruvate + Shikimate 3-phosphate <=> Orthophosphate + 5-O-(1-Carboxyvinyl)-3-phosphoshikimate (R03460, EC 2.5.1.19). Catalysed by 3-phosphoshikimate 1-carboxyvinyltransferase: aroA (TC_0645).
(7) 5-O-(1-Carboxyvinyl)-3-phosphoshikimate => Chorismate. 5-O-(1-Carboxyvinyl)-3-phosphoshikimate <=> Chorismate + Orthophosphate (R01714, EC 4.2.3.5). Catalysed by chorismate synthase: aroC (TC_0647).

[Reaction sequence 2]
(1) Glycerone phosphate <=> D-Glyceraldehyde 3-phosphate. D-Glyceraldehyde 3-phosphate <=> Glycerone phosphate (R01015, EC 5.3.1.1). Catalysed by triosephosphate isomerase (TIM): tpi (TC_0604).
(2) D-Glyceraldehyde 3-phosphate <=> 3-Phospho-D-glyceroyl phosphate. D-Glyceraldehyde 3-phosphate + Orthophosphate + NAD+ <=> 3-Phospho-D-glyceroyl phosphate + NADH + H+ (R01061, EC 1.2.1.12). Catalysed by glyceraldehyde 3-phosphate dehydrogenase (phosphorylating): gap (TC_0792).
(3) 3-Phospho-D-glyceroyl phosphate <=> 3-Phospho-D-glycerate. ATP + 3-Phospho-D-glycerate <=> ADP + 3-Phospho-D-glyceroyl phosphate (R01512, EC 2.7.2.3). Catalysed by phosphoglycerate kinase: pgk (TC_0065).
(4) 3-Phospho-D-glycerate <=> 2-Phospho-D-glycerate. 2-Phospho-D-glycerate <=> 3-Phospho-D-glycerate (R01518, EC 5.4.2.11). Catalysed by 2,3-bisphosphoglycerate-dependent phosphoglycerate mutase: gpmA (TC_0095).
(5) 2-Phospho-D-glycerate <=> Phosphoenolpyruvate. 2-Phospho-D-glycerate <=> Phosphoenolpyruvate + H2O (R00658, EC 4.2.1.11). Catalysed by enolase 1/2/3: eno (TC_0876).
(6) Phosphoenolpyruvate => Pyruvate. ATP + Pyruvate <=> ADP + Phosphoenolpyruvate (R00200, EC 2.7.1.40). Catalysed by pyruvate kinase: pyk (TC_0609).

[Reaction sequence 3]
(1) D-Fructose 6-phosphate + D-Glyceraldehyde 3-phosphate <=> D-Erythrose 4-phosphate + D-Xylulose 5-phosphate (R01067, EC 2.2.1.1). Catalysed by transketolase: tkt (TC_0131).
(2) D-Erythrose 4-phosphate + D-Fructose 6-phosphate <=> Sedoheptulose 7-phosphate + D-Glyceraldehyde 3-phosphate. Sedoheptulose 7-phosphate + D-Glyceraldehyde 3-phosphate <=> D-Erythrose 4-phosphate + D-Fructose 6-phosphate (R08575, EC 2.2.1.2). Catalysed by transaldolase: tal (TC_0587).
(3) Sedoheptulose 7-phosphate + D-Glyceraldehyde 3-phosphate <=> D-Ribose 5-phosphate + D-Xylulose 5-phosphate (R01641, EC 2.2.1.1). Catalysed by transketolase: tkt.
(4) D-Xylulose 5-phosphate <=> D-Ribulose 5-phosphate. D-Ribulose 5-phosphate <=> D-Xylulose 5-phosphate (R01529, EC 5.1.3.1). Catalysed by ribulose-phosphate 3-epimerase: rpe (TC_0397).
(5) D-Ribulose 5-phosphate <=> D-Ribose 5-phosphate. D-Ribose 5-phosphate <=> D-Ribulose 5-phosphate (R01056, EC 5.3.1.6). Catalysed by ribose 5-phosphate isomerase A: rpiA (TC_0485).

[Reaction sequence 4 (genes listed for only part of it)]
(1) L-Aspartate => 4-Phospho-L-aspartate. ATP + L-Aspartate <=> ADP + 4-Phospho-L-aspartate (R00480, EC 2.7.2.4). Catalysed by aspartate kinase: lysC (TC_0641).
(2) 4-Phospho-L-aspartate => L-Aspartate 4-semialdehyde. L-Aspartate 4-semialdehyde + Orthophosphate + NADP+ <=> 4-Phospho-L-aspartate + NADPH + H+ (R02291, EC 1.2.1.11). Catalysed by aspartate-semialdehyde dehydrogenase: asd (TC_0642).
(3) L-Aspartate 4-semialdehyde => (2S,4S)-4-Hydroxy-2,3,4,5-tetrahydrodipicolinate. L-Aspartate 4-semialdehyde + Pyruvate <=> (2S,4S)-4-Hydroxy-2,3,4,5-tetrahydrodipicolinate + H2O (R10147, EC 4.3.3.7). Catalysed by 4-hydroxy-tetrahydrodipicolinate synthase: dapA (TC_0640).
(4) (2S,4S)-4-Hydroxy-2,3,4,5-tetrahydrodipicolinate => 2,3,4,5-Tetrahydrodipicolinate. 2,3,4,5-Tetrahydrodipicolinate + NAD+ + H2O <=> (2S,4S)-4-Hydroxy-2,3,4,5-tetrahydrodipicolinate + NADH + H+ (R04198, EC 1.17.1.8). Catalysed by 4-hydroxy-tetrahydrodipicolinate reductase: dapB (TC_0643). Alternatively: 2,3,4,5-Tetrahydrodipicolinate + NADP+ + H2O <=> (2S,4S)-4-Hydroxy-2,3,4,5-tetrahydrodipicolinate + NADPH + H+ (R04199, EC 1.17.1.8). Catalysed by 4-hydroxy-tetrahydrodipicolinate reductase: dapB.
(5) 2,3,4,5-Tetrahydrodipicolinate => LL-2,6-Diaminoheptanedioate. LL-2,6-Diaminoheptanedioate + 2-Oxoglutarate <=> 2,3,4,5-Tetrahydrodipicolinate + L-Glutamate + H2O (R07613, EC 2.6.1.83). Catalysed by LL-diaminopimelate aminotransferase: TC_0669.
(6) LL-2,6-Diaminoheptanedioate <=> meso-2,6-Diaminoheptanedioate (R02735, EC 5.1.1.7). Catalysed by diaminopimelate epimerase: dapF (TC_0714).
(7) meso-2,6-Diaminoheptanedioate => L-Lysine. Reaction R00451. No gene is listed for this step.

[Further reactions]
* D-Fructose 6-phosphate <=> D-Fructose 1,6-bisphosphate. ATP + D-Fructose 6-phosphate <=> ADP + D-Fructose 1,6-bisphosphate (R00756, EC 2.7.1.11). Catalysed by 6-phosphofructokinase 1: pfkA-1 (TC_0477).
* D-Fructose 1,6-bisphosphate <=> D-Glyceraldehyde 3-phosphate. D-Fructose 1,6-bisphosphate <=> Glycerone phosphate + D-Glyceraldehyde 3-phosphate (R01068, EC 4.1.2.13). Catalysed by fructose-bisphosphate aldolase, class I: fbaB (TC_0487).
* Phenylpyruvate => L-Phenylalanine. L-Phenylalanine + 2-Oxoglutarate <=> Phenylpyruvate + L-Glutamate (R00694, EC 2.6.1.1). Catalysed by aspartate aminotransferase: TC_0005.
* 3-(4-Hydroxyphenyl)pyruvate => L-Tyrosine. L-Tyrosine + 2-Oxoglutarate <=> 3-(4-Hydroxyphenyl)pyruvate + L-Glutamate (R00734, EC 2.6.1.1). Catalysed by aspartate aminotransferase: TC_0005.
* L-Aspartate <=> Oxaloacetate. L-Aspartate + 2-Oxoglutarate <=> Oxaloacetate + L-Glutamate (R00355, EC 2.6.1.1). Catalysed by aspartate aminotransferase: TC_0005.
* Glycine <=> L-Serine. 5,10-Methylenetetrahydrofolate + Glycine + H2O <=> Tetrahydrofolate + L-Serine (R00945, EC 2.1.2.1). Catalysed by glycine hydroxymethyltransferase: glyA (TC_0716).

This pathway is Biosynthesis of amino acids - Chlamydia muridarum Nigg.
KEGG pathway cmu01230
Class: Pathway map

[Modules complete in this genome]
* Shikimate pathway, phosphoenolpyruvate + erythrose-4P => chorismate (M00022)
* Glycolysis, core module involving three-carbon compounds (M00002)
* Pentose phosphate pathway, non-oxidative phase, fructose-6P => ribose-5P (M00007)
